# Biosynthesis of secondary metabolites - Lupinus angustifolius (narrow-leaved blue lupine) (part 4 of 6)
KEGG pathway lang01110
Organism: Lupinus angustifolius (narrow-leaved blue lupine) (Eukaryotes > Plants > Eudicots > Pea family)
Projected from a reference pathway through KEGG orthologs, so not all of it need apply to this organism.

## Further reactions
* 3-Cyano-L-alanine <=> L-Aspartate. 3-Cyano-L-alanine + 2 H2O <=> L-Aspartate + Ammonia (R00486, EC 3.5.5.4). Catalysed by beta-cyano-L-alanine hydratase/nitrilase: NIT4 (109351736), NIT4B (109353638).
* L-Aspartate <=> Oxaloacetate. L-Aspartate + 2-Oxoglutarate <=> Oxaloacetate + L-Glutamate (R00355, EC 2.6.1.1). Catalysed by aspartate aminotransferase, chloroplastic: 109344435; aspartate aminotransferase, cytoplasmic: AAT-P1; aspartate aminotransferase, mitochondrial: 109325943, 109355154, 109361699.
* Oxaloacetate <=> Phosphoenolpyruvate. ATP + Oxaloacetate <=> ADP + Phosphoenolpyruvate + CO2 (R00341, EC 4.1.1.49). Catalysed by phosphoenolpyruvate carboxykinase (ATP): 109328764, 109330583, 109332315, 109349107, 109350533.
* Pyruvate <=> Phosphoenolpyruvate. ATP + Pyruvate <=> ADP + Phosphoenolpyruvate (R00200, EC 2.7.1.40). Catalysed by pyruvate kinase: 109325644, 109326850, 109328307, 109331213, 109331600, 109333019, 109335786, 109338256, 109338628, 109341014, 109346076, 109346173, 109347247, 109348858, 109349514, 109352275, 109354492, 109354611, 109355929.
* Pyruvate <=> Acetyl-CoA. Pyruvate + CoA + NAD+ <=> Acetyl-CoA + CO2 + NADH + H+ (R00209, EC 1.2.1.104). Catalysed by pyruvate dehydrogenase E1 component subunit alpha: 109331926, 109333069, 109338412, 109349233, 109360637; pyruvate dehydrogenase E1 component subunit beta: 109330207, 109338140, 109349779, 109359877, 109362719; dihydrolipoyl dehydrogenase: 109329783, 109356808, 109362509, 109362779; pyruvate dehydrogenase E2 component (dihydrolipoyllysine-residue acetyltransferase): 109334152, 109336031, 109336395, 109337538, 109347871, 109360963, 109360965.
* Phenylacetothiohydroximate <=> Benzyl-desulfoglucosinolate. UDP-glucose + Phenylacetothiohydroximate <=> UDP + Desulfoglucotropeolin (R03213, EC 2.4.1.195). Catalysed by N-hydroxythioamide S-beta-glucosyltransferase: 109330572, 109332223.
* Caffeate <=> Caffeoyl-CoA. ATP + Caffeate + CoA <=> AMP + Diphosphate + Caffeoyl-CoA (R01943, EC 6.2.1.12). Catalysed by 4-coumarate--CoA ligase: 109328510, 109331675, 109335030, 109342759, 109346995, 109346999, 109347438, 109348566, 109350308, 109351400, 109351401, 109355308, 109355450, 109362706.
* Caffeate <=> Ferulate. S-Adenosyl-L-methionine + Caffeate <=> S-Adenosyl-L-homocysteine + Ferulate (R03366, EC 2.1.1.68). Catalysed by caffeic acid 3-O-methyltransferase / acetylserotonin O-methyltransferase / flavone 3'-O-methyltransferase: 109328338, 109338233, 109343467, 109345737, 109359349, 109359350.
* Ferulate <=> Feruloyl-CoA. ATP + Ferulate + CoA <=> AMP + Diphosphate + Feruloyl-CoA (R02194, EC 6.2.1.12). Catalysed by 4-coumarate--CoA ligase: 109328510, 109331675, 109335030, 109342759, 109346995, 109346999, 109347438, 109348566, 109350308, 109351400, 109351401, 109355308, 109355450, 109362706.
* 5-Hydroxyferuloyl-CoA <=> 5-Hydroxyconiferaldehyde. 5-Hydroxyferuloyl-CoA + NADPH + H+ <=> 5-Hydroxyconiferaldehyde + CoA + NADP+ (R06569, EC 1.2.1.44). Catalysed by cinnamoyl-CoA reductase: 109340430, 109356075, 109358362.
* 5-Hydroxyconiferaldehyde <=> 5-Hydroxyconiferyl alcohol. 5-Hydroxyconiferaldehyde + NADPH + H+ <=> 5-Hydroxyconiferyl alcohol + NADP+ (R06570, EC 1.1.1.195). Catalysed by cinnamyl-alcohol dehydrogenase: 109329752, 109329753, 109335280, 109336315, 109345656, 109352118, 109354421, 109362744; cinnamyl-alcohol dehydrogenase: 109330182, 109340974, 109345524, 109357735.
* 5-Hydroxyconiferyl alcohol <=> Sinapyl alcohol. 5-Hydroxyconiferyl alcohol + S-Adenosyl-L-methionine <=> Sinapyl alcohol + S-Adenosyl-L-homocysteine (R06577, EC 2.1.1.68). Catalysed by caffeic acid 3-O-methyltransferase / acetylserotonin O-methyltransferase / flavone 3'-O-methyltransferase: 109328338, 109338233, 109343467, 109345737, 109359349, 109359350.
* Sinapyl alcohol <=> Syringyl lignin (R03919, EC 1.11.1.7). Catalysed by peroxidase: 109325024, 109325509, 109325725, 109325726, 109326173, 109327495, 109327846, 109329096, 109329118, 109329137, 109329762, 109329763, 109329764, 109329821, 109329927, 109331195, 109331629, 109331800, 109332379, 109332441, 109332511, 109332512, 109333817, 109333967, 109334199, 109334400, 109334652, 109334653, 109335305, 109336640, 109336698, 109336783, 109337086, 109337941, 109338426, 109338465, 109338493, 109338591, 109338592, 109338615, 109338683, 109339302, 109339312, 109339316, 109339321, 109340132, 109340389, 109340611, 109341626, 109341691, 109341692, 109343160, 109344358, 109344993, 109345480, 109345681, 109346089, 109347818, 109348008, 109348646, 109348801, 109349172, 109349864, 109350711, 109350922, 109352119, 109352149, 109352341, 109352440, 109352680, 109352756, 109352799, 109353642, 109354886, 109354978, 109355013, 109356144, 109357248, 109357249, 109357559, 109358607, 109358636, 109358684, 109358785, 109360528, 109360942, 109361336, 109361743, 109361760, 109361963, 109363655; peroxiredoxin 6: 109362119.
* 5-Hydroxyferuloyl-CoA <=> Sinapoyl-CoA. 5-Hydroxyferuloyl-CoA + S-Adenosyl-L-methionine <=> Sinapoyl-CoA + S-Adenosyl-L-homocysteine (R06578, EC 2.1.1.104). Catalysed by caffeoyl-CoA O-methyltransferase: 109330469, 109330600, 109330650, 109331005, 109349452, 109349590, 109350109.
* Feruloyl-CoA <=> 6-Hydroxyferuloyl-CoA. Feruloyl-CoA + 2-Oxoglutarate + Oxygen <=> 6-Hydroxyferuloyl-CoA + Succinate + CO2 (R11549, EC 1.14.11.61). Catalysed by feruloyl-CoA 6-hydroxylase: 109363590.
* Scopoletin <=> Scopolin. UDP-glucose + Scopoletin <=> UDP + Scopolin (R03594, EC 2.4.1.128). Catalysed by scopoletin glucosyltransferase: 109331035, 109339411, 109341484, 109341485.
* Scopoletin <=> Fraxetin. Scopoletin + 2-Oxoglutarate + Oxygen <=> Fraxetin + Succinate + CO2 (R12222, EC 1.14.11.60). Catalysed by scopoletin 8-hydroxylase: 109333837, 109355985.
* Fraxetin <=> Sideretin. Fraxetin + [Reduced NADPH---hemoprotein reductase] + Oxygen <=> Sideretin + [Oxidized NADPH---hemoprotein reductase] + H2O (R12223, EC 1.14.14.164). Catalysed by fraxetin 5-hydroxylase: 109343928.
* Ferulate <=> 5-Hydroxyferulic acid. Ferulate + NADPH + H+ + Oxygen <=> 5-Hydroxyferulic acid + NADP+ + H2O (R07440, EC 1.14.13.-). Catalysed by ferulate-5-hydroxylase: 109331581, 109333018, 109363488.
* 5-Hydroxyferulic acid <=> Sinapate. S-Adenosyl-L-methionine + 5-Hydroxyferulic acid <=> S-Adenosyl-L-homocysteine + Sinapate (R02379, EC 2.1.1.68). Catalysed by caffeic acid 3-O-methyltransferase / acetylserotonin O-methyltransferase / flavone 3'-O-methyltransferase: 109328338, 109338233, 109343467, 109345737, 109359349, 109359350.
* Sinapate <=> Sinapoyl-CoA. ATP + Sinapate + CoA <=> AMP + Diphosphate + Sinapoyl-CoA (R02221, EC 6.2.1.12). Catalysed by 4-coumarate--CoA ligase: 109328510, 109331675, 109335030, 109342759, 109346995, 109346999, 109347438, 109348566, 109350308, 109351400, 109351401, 109355308, 109355450, 109362706.
* 5-Hydroxyferulic acid <=> 5-Hydroxyferuloyl-CoA. 5-Hydroxyferulic acid + CoA + ATP <=> 5-Hydroxyferuloyl-CoA + AMP + Diphosphate (R06583, EC 6.2.1.12). Catalysed by 4-coumarate--CoA ligase: 109328510, 109331675, 109335030, 109342759, 109346995, 109346999, 109347438, 109348566, 109350308, 109351400, 109351401, 109355308, 109355450, 109362706.
* L-Tyrosine <=> 3,4-Dihydroxy-L-phenylalanine. Oxygen + 2 L-Tyrosine <=> 2 3,4-Dihydroxy-L-phenylalanine (R00031, EC 1.10.3.1). Catalysed by polyphenol oxidase: 109329642, 109333626, 109334359, 109334478, 109334479.
* 3,4-Dihydroxy-L-phenylalanine <=> Dopamine. 3,4-Dihydroxy-L-phenylalanine <=> Dopamine + CO2 (R02080, EC 4.1.1.28). Catalysed by aromatic-L-amino-acid/L-tryptophan decarboxylase: 109334832, 109355740.
* Dopamine <=> 3,4-Dihydroxyphenylacetaldehyde. Dopamine + H2O + Oxygen <=> 3,4-Dihydroxyphenylacetaldehyde + Ammonia + Hydrogen peroxide (R04300, EC 1.4.3.21). Catalysed by primary-amine oxidase: 109328478, 109333054, 109343584, 109344947, 109352951, 109355914, 109362517.
* L-Tyrosine <=> 3-(4-Hydroxyphenyl)pyruvate. L-Tyrosine + 2-Oxoglutarate <=> 3-(4-Hydroxyphenyl)pyruvate + L-Glutamate (R00734, EC 2.6.1.1, 2.6.1.5, 2.6.1.9). Catalysed by aspartate aminotransferase, chloroplastic: 109344435; tyrosine aminotransferase: 109325989, 109353397; histidinol-phosphate aminotransferase: 109325818; aspartate aminotransferase, cytoplasmic: AAT-P1; aspartate aminotransferase, mitochondrial: 109325943, 109355154, 109361699; bifunctional aspartate aminotransferase and glutamate/aspartate-prephenate aminotransferase: 109361317, 109362679.
* L-Tyrosine <=> Tyramine. L-Tyrosine <=> Tyramine + CO2 (R00736, EC 4.1.1.28). Catalysed by aromatic-L-amino-acid/L-tryptophan decarboxylase: 109334832, 109355740.
* Caffeic aldehyde <=> Caffeoyl-CoA. Caffeic aldehyde + CoA + NADP+ <=> Caffeoyl-CoA + NADPH + H+ (R01941, EC 1.2.1.44). Catalysed by cinnamoyl-CoA reductase: 109340430, 109356075, 109358362.
* Caffeic aldehyde <=> Caffeyl alcohol. Caffeic aldehyde + NADPH + H+ <=> Caffeyl alcohol + NADP+ (R06571, EC 1.1.1.195). Catalysed by cinnamyl-alcohol dehydrogenase: 109329752, 109329753, 109335280, 109336315, 109345656, 109352118, 109354421, 109362744.
* Caffeyl alcohol <=> Coniferyl alcohol. Caffeyl alcohol + S-Adenosyl-L-methionine <=> Coniferyl alcohol + S-Adenosyl-L-homocysteine (R06575, EC 2.1.1.68). Catalysed by caffeic acid 3-O-methyltransferase / acetylserotonin O-methyltransferase / flavone 3'-O-methyltransferase: 109328338, 109338233, 109343467, 109345737, 109359349, 109359350.
* Coniferyl alcohol <=> Coniferin. UDP-glucose + Coniferyl alcohol <=> UDP + Coniferin (R02594, EC 2.4.1.111). Catalysed by coniferyl-alcohol glucosyltransferase: 109332838.
* Coniferyl alcohol <=> Guaiacyl lignin (R02596, EC 1.11.1.7). Catalysed by peroxidase: 109325024, 109325509, 109325725, 109325726, 109326173, 109327495, 109327846, 109329096, 109329118, 109329137, 109329762, 109329763, 109329764, 109329821, 109329927, 109331195, 109331629, 109331800, 109332379, 109332441, 109332511, 109332512, 109333817, 109333967, 109334199, 109334400, 109334652, 109334653, 109335305, 109336640, 109336698, 109336783, 109337086, 109337941, 109338426, 109338465, 109338493, 109338591, 109338592, 109338615, 109338683, 109339302, 109339312, 109339316, 109339321, 109340132, 109340389, 109340611, 109341626, 109341691, 109341692, 109343160, 109344358, 109344993, 109345480, 109345681, 109346089, 109347818, 109348008, 109348646, 109348801, 109349172, 109349864, 109350711, 109350922, 109352119, 109352149, 109352341, 109352440, 109352680, 109352756, 109352799, 109353642, 109354886, 109354978, 109355013, 109356144, 109357248, 109357249, 109357559, 109358607, 109358636, 109358684, 109358785, 109360528, 109360942, 109361336, 109361743, 109361760, 109361963, 109363655; peroxiredoxin 6: 109362119.
* Coniferyl alcohol <=> 5-Hydroxyconiferyl alcohol. Coniferyl alcohol + NADPH + H+ + Oxygen <=> 5-Hydroxyconiferyl alcohol + NADP+ + H2O (R06573, EC 1.14.13.-). Catalysed by ferulate-5-hydroxylase: 109331581, 109333018, 109363488.
* Caffeic aldehyde <=> Coniferyl aldehyde. Caffeic aldehyde + S-Adenosyl-L-methionine <=> Coniferyl aldehyde + S-Adenosyl-L-homocysteine (R06574, EC 2.1.1.68). Catalysed by caffeic acid 3-O-methyltransferase / acetylserotonin O-methyltransferase / flavone 3'-O-methyltransferase: 109328338, 109338233, 109343467, 109345737, 109359349, 109359350.
* Coniferyl aldehyde <=> Ferulate. Coniferyl aldehyde + H2O + NAD+ <=> Ferulate + NADH + H+ (R05700, EC 1.2.1.68). Catalysed by coniferyl-aldehyde dehydrogenase: 109332398, 109343001, 109343002, 109349789, 109351371, 109358771.
* Coniferyl aldehyde <=> Ferulate. Coniferyl aldehyde + H2O + NADP+ <=> Ferulate + NADPH + H+ (R05701, EC 1.2.1.68). Catalysed by coniferyl-aldehyde dehydrogenase: 109332398, 109343001, 109343002, 109349789, 109351371, 109358771.
* 4-Coumaryl alcohol <=> 4-Hydroxycinnamyl alcohol 4-D-glucoside. UDP-glucose + 4-Coumaryl alcohol <=> UDP + 4-Hydroxycinnamyl alcohol 4-D-glucoside (R04005, EC 2.4.1.111). Catalysed by coniferyl-alcohol glucosyltransferase: 109332838.
* 4-Coumaryl alcohol <=> p-Hydroxyphenyl lignin (R04007, EC 1.11.1.7). Catalysed by peroxidase: 109325024, 109325509, 109325725, 109325726, 109326173, 109327495, 109327846, 109329096, 109329118, 109329137, 109329762, 109329763, 109329764, 109329821, 109329927, 109331195, 109331629, 109331800, 109332379, 109332441, 109332511, 109332512, 109333817, 109333967, 109334199, 109334400, 109334652, 109334653, 109335305, 109336640, 109336698, 109336783, 109337086, 109337941, 109338426, 109338465, 109338493, 109338591, 109338592, 109338615, 109338683, 109339302, 109339312, 109339316, 109339321, 109340132, 109340389, 109340611, 109341626, 109341691, 109341692, 109343160, 109344358, 109344993, 109345480, 109345681, 109346089, 109347818, 109348008, 109348646, 109348801, 109349172, 109349864, 109350711, 109350922, 109352119, 109352149, 109352341, 109352440, 109352680, 109352756, 109352799, 109353642, 109354886, 109354978, 109355013, 109356144, 109357248, 109357249, 109357559, 109358607, 109358636, 109358684, 109358785, 109360528, 109360942, 109361336, 109361743, 109361760, 109361963, 109363655; peroxiredoxin 6: 109362119.
* 5-O-Caffeoylshikimic acid <=> Caffeate. 5-O-Caffeoylshikimic acid + H2O <=> Caffeate + Shikimate (R10701, EC 3.1.1.-). Catalysed by caffeoylshikimate esterase: 109329627, 109336488, 109337582, 109345924, 109347732, 109354605, 109362232.
* Sinapoyl aldehyde <=> Sinapoyl-CoA. Sinapoyl aldehyde + CoA + NADP+ <=> Sinapoyl-CoA + NADPH + H+ (R02220, EC 1.2.1.44). Catalysed by cinnamoyl-CoA reductase: 109340430, 109356075, 109358362.
* Sinapoyl aldehyde <=> Sinapate. Sinapoyl aldehyde + NAD+ + H2O <=> Sinapate + NADH + H+ (R07441, EC 1.2.1.68). Catalysed by coniferyl-aldehyde dehydrogenase: 109332398, 109343001, 109343002, 109349789, 109351371, 109358771.
* Sinapoyl aldehyde <=> Sinapate. Sinapoyl aldehyde + NADP+ + H2O <=> Sinapate + NADPH + H+ (R07442, EC 1.2.1.68). Catalysed by coniferyl-aldehyde dehydrogenase: 109332398, 109343001, 109343002, 109349789, 109351371, 109358771.
* Geranylgeranyl diphosphate <=> Phytyl diphosphate. Geranylgeranyl diphosphate + 3 H+ + 3 NADPH <=> Phytyl diphosphate + 3 NADP+ (R02063, EC 1.3.1.83). Catalysed by geranylgeranyl diphosphate/geranylgeranyl-bacteriochlorophyllide a reductase: 109344115, 109353463, 109360295, 109362259.
* Geranylgeranyl diphosphate <=> all-trans-Nonaprenyl diphosphate. Geranylgeranyl diphosphate + 5 Isopentenyl diphosphate <=> all-trans-Nonaprenyl diphosphate + 5 Diphosphate (R09251, EC 2.5.1.85). Catalysed by all-trans-nonaprenyl-diphosphate synthase: 109334617, 109357382.
* (E,E)-Geranyllinalool <=> (E,E)-4,8,12-Trimethyltrideca-1,3,7,11-tetraene. (E,E)-Geranyllinalool + [Reduced NADPH---hemoprotein reductase] + Oxygen <=> (E,E)-4,8,12-Trimethyltrideca-1,3,7,11-tetraene + But-3-en-2-one + [Oxidized NADPH---hemoprotein reductase] + 2 H2O (R10562, EC 1.14.14.58). Catalysed by trimethyltridecatetraene/dimethylnonatriene synthase: 109361544.
* ent-7alpha-Hydroxykaur-16-en-19-oic acid <=> 6beta,7beta-Dihydroxykaurenoic acid. ent-7alpha-Hydroxykaur-16-en-19-oic acid + [Reduced NADPH---hemoprotein reductase] + Oxygen <=> 6beta,7beta-Dihydroxykaurenoic acid + [Oxidized NADPH---hemoprotein reductase] + H2O (R06296, EC 1.14.14.107). Catalysed by ent-kaurenoic acid monooxygenase: 109330360, 109330361, 109332646, 109333650, 109341805, 109350837.
* all-trans-Neurosporene <=> beta-Zeacarotene (R04801, EC 5.5.1.19). Catalysed by lycopene beta-cyclase: 109358646.
* Dimethylallyl diphosphate <=> tRNA containing 6-isopentenyladenosine. Dimethylallyl diphosphate + tRNA adenine <=> Diphosphate + tRNA containing 6-isopentenyladenosine (R01122, EC 2.5.1.75). Catalysed by tRNA dimethylallyltransferase: 109348115, 109351704.
* cis-Zeatin <=> O-beta-D-Glucopyranosyl-cis-zeatin. UDP-glucose + cis-Zeatin <=> UDP + O-beta-D-Glucopyranosyl-cis-zeatin (R07260, EC 2.4.1.215). Catalysed by cis-zeatin O-glucosyltransferase: 109333759, 109347513, 109347514, 109348220.
* Dimethylallyl diphosphate <=> N6-(delta2-Isopentenyl)-adenosine 5'-monophosphate. Dimethylallyl diphosphate + AMP <=> Diphosphate + N6-(delta2-Isopentenyl)-adenosine 5'-monophosphate (R04038, EC 2.5.1.27). Catalysed by adenylate dimethylallyltransferase (cytokinin synthase): 109335259, 109335368, 109337589, 109339727, 109342514, 109347136, 109353770, 109354536, 109357856, 109361964.
* N6-(delta2-Isopentenyl)-adenosine 5'-monophosphate <=> trans-Zeatin riboside monophosphate. N6-(delta2-Isopentenyl)-adenosine 5'-monophosphate + [Reduced NADPH---hemoprotein reductase] + Oxygen <=> trans-Zeatin riboside monophosphate + [Oxidized NADPH---hemoprotein reductase] + H2O (R08055). Catalysed by cytokinin trans-hydroxylase: 109329463, 109353727, 109353782.
* Dihydrozeatin <=> Dihydrozeatin-O-glucoside. Dihydrozeatin + UDP-glucose <=> Dihydrozeatin-O-glucoside + UDP (R08076, EC 2.4.1.-). Catalysed by UDP-glucosyltransferase 73C: 109335332, 109336595, 109348355, 109348356, 109357107, 109357108, 109357109.
* N6-(Delta2-Isopentenyl)-adenine <=> Adenine. N6-(Delta2-Isopentenyl)-adenine + H2O + Acceptor <=> Adenine + 3-Methyl-2-butenal + Reduced acceptor (R05708, EC 1.5.99.12). Catalysed by cytokinin dehydrogenase: 109325241, 109326244, 109326311, 109326988, 109328504, 109328506, 109334683, 109336323, 109338365, 109339610, 109340791, 109343620, 109343948, 109348201, 109352813, 109358665, 109361578, 109361687.
* Dimethylallyl diphosphate <=> Isopentenyladenosine-5'-triphosphate. Dimethylallyl diphosphate + ATP <=> Isopentenyladenosine-5'-triphosphate + Diphosphate (R08051, EC 2.5.1.112). Catalysed by adenylate dimethylallyltransferase (cytokinin synthase): 109335259, 109335368, 109337589, 109339727, 109342514, 109347136, 109353770, 109354536, 109357856, 109361964.
* Isopentenyladenosine-5'-triphosphate <=> trans-Zeatin riboside triphosphate. Isopentenyladenosine-5'-triphosphate + [Reduced NADPH---hemoprotein reductase] + Oxygen <=> trans-Zeatin riboside triphosphate + [Oxidized NADPH---hemoprotein reductase] + H2O (R08053). Catalysed by cytokinin trans-hydroxylase: 109329463, 109353727, 109353782.
* Dimethylallyl diphosphate <=> Isoprene. Dimethylallyl diphosphate <=> Isoprene + Diphosphate (R08199, EC 4.2.3.27). Catalysed by isoprene synthase: 109355202.
* Dimethylallyl diphosphate <=> 1-Hydroxy-2-methyl-2-butenyl 4-diphosphate. Dimethylallyl diphosphate + 2 Oxidized ferredoxin + H2O <=> 1-Hydroxy-2-methyl-2-butenyl 4-diphosphate + 2 Reduced ferredoxin + 2 H+ (R08210, EC 1.17.7.4). Catalysed by 4-hydroxy-3-methylbut-2-en-1-yl diphosphate reductase: 109325339, 109351515.
* Oxygen + beta-Amyrin <=> 24-Hydroxy-beta-amyrin. beta-Amyrin + [Reduced NADPH---hemoprotein reductase] + Oxygen <=> 24-Hydroxy-beta-amyrin + [Oxidized NADPH---hemoprotein reductase] + H2O (R09604, EC 1.14.14.134). Catalysed by beta-amyrin 24-hydroxylase: 109352528.
* Menaquinone <=> Menaquinol. Menaquinone + H+ + NADH <=> Menaquinol + NAD+ (R02964, EC 1.6.5.2). Catalysed by NAD(P)H dehydrogenase (quinone): 109329749, 109331816, 109331830, 109332840, 109333638, 109333779, 109343282, 109357530, 109357728.
* Phylloquinol <=> Phylloquinone. Phylloquinone + NADH + H+ <=> Phylloquinol + NAD+ (R03816, EC 1.6.5.2). Catalysed by NAD(P)H dehydrogenase (quinone): 109329749, 109331816, 109331830, 109332840, 109333638, 109333779, 109343282, 109357530, 109357728.
* L-Glutamate <=> 2-Oxoglutarate. 2 L-Glutamate + NAD+ <=> L-Glutamine + 2-Oxoglutarate + NADH + H+ (R00093, EC 1.4.1.14). Catalysed by glutamate synthase (NADH): 109326556.
* 2-Oxoglutarate <=> Succinyl-CoA. 2-Oxoglutarate + CoA + NAD+ <=> Succinyl-CoA + CO2 + NADH + H+ (R08549, EC 1.2.1.105). Catalysed by 2-oxoglutarate dehydrogenase E1 component: 109329960, 109354219, 109356489, 109357133; dihydrolipoyl dehydrogenase: 109329783, 109356808, 109362509, 109362779; 2-oxoglutarate dehydrogenase E2 component (dihydrolipoamide succinyltransferase): 109342075, 109357246, 109360973.
* L-Glutamate <=> L-Glutamyl 5-phosphate. ATP + L-Glutamate <=> ADP + L-Glutamyl 5-phosphate (R00239, EC 2.7.2.11). Catalysed by delta-1-pyrroline-5-carboxylate synthetase: 109325791, 109329791, 109351532, 109352704, 109359479, 109363092.
* L-Glutamate <=> N-Acetyl-L-glutamate. Acetyl-CoA + L-Glutamate <=> CoA + N-Acetyl-L-glutamate (R00259, EC 2.3.1.1). Catalysed by glutamate N-acetyltransferase / amino-acid N-acetyltransferase: 109346048; amino-acid N-acetyltransferase: 109331385, 109333517, 109348814.
* N-Acetyl-L-glutamate <=> N-Acetyl-L-glutamate 5-phosphate. ATP + N-Acetyl-L-glutamate <=> ADP + N-Acetyl-L-glutamate 5-phosphate (R02649, EC 2.7.2.8). Catalysed by acetylglutamate kinase: 109343701.
* Uroporphyrinogen I <=> Coproporphyrinogen I. Uroporphyrinogen I <=> Coproporphyrinogen I + 4 CO2 (R04972, EC 4.1.1.37). Catalysed by uroporphyrinogen decarboxylase: 109348104, 109360481.
* Coproporphyrinogen III <=> Coproporphyrin III. Coproporphyrinogen III + 3 Oxygen <=> Coproporphyrin III + 3 Hydrogen peroxide (R04178, EC 1.3.3.15). Catalysed by protoporphyrinogen/coproporphyrinogen III oxidase: 109336032, 109354343, 109358316.
* Protoporphyrin <=> Magnesium protoporphyrin. ATP + Protoporphyrin + Magnesium cation + H2O <=> ADP + Orthophosphate + Magnesium protoporphyrin + 2 H+ (R03877, EC 6.6.1.1). Catalysed by magnesium chelatase subunit H: 109334040, 109348203; magnesium chelatase subunit D: 109331351; magnesium chelatase subunit I: 109328610, 109329818, 109345578.
* Magnesium protoporphyrin <=> Magnesium protoporphyrin monomethyl ester. S-Adenosyl-L-methionine + Magnesium protoporphyrin <=> S-Adenosyl-L-homocysteine + Magnesium protoporphyrin monomethyl ester (R04237, EC 2.1.1.11). Catalysed by magnesium-protoporphyrin O-methyltransferase: 109362027.
* Magnesium protoporphyrin monomethyl ester <=> 13(1)-Hydroxy-magnesium-protoporphyrin IX 13-monomethyl ester. Magnesium protoporphyrin monomethyl ester + NADPH + H+ + Oxygen <=> 13(1)-Hydroxy-magnesium-protoporphyrin IX 13-monomethyl ester + NADP+ + H2O (R06265, EC 1.14.13.81). Catalysed by magnesium-protoporphyrin IX monomethyl ester (oxidative) cyclase: 109337037, 109357310, 109358322.
* 13(1)-Hydroxy-magnesium-protoporphyrin IX 13-monomethyl ester <=> 13(1)-Oxo-magnesium-protoporphyrin IX 13-monomethyl ester. 13(1)-Hydroxy-magnesium-protoporphyrin IX 13-monomethyl ester + NADPH + H+ + Oxygen <=> 13(1)-Oxo-magnesium-protoporphyrin IX 13-monomethyl ester + NADP+ + 2 H2O (R06266, EC 1.14.13.81). Catalysed by magnesium-protoporphyrin IX monomethyl ester (oxidative) cyclase: 109337037, 109357310, 109358322.
* 13(1)-Oxo-magnesium-protoporphyrin IX 13-monomethyl ester <=> Divinylprotochlorophyllide. 13(1)-Oxo-magnesium-protoporphyrin IX 13-monomethyl ester + NADPH + H+ + Oxygen <=> Divinylprotochlorophyllide + NADP+ + 2 H2O (R06267, EC 1.14.13.81). Catalysed by magnesium-protoporphyrin IX monomethyl ester (oxidative) cyclase: 109337037, 109357310, 109358322.
* Heme <=> Heme O. Heme + H2O + trans,trans-Farnesyl diphosphate <=> Heme O + Diphosphate (R07411, EC 2.5.1.141). Catalysed by heme o synthase: 109336703.
* Heme O <=> Heme A. Heme O + H2O + 2 Acceptor <=> Heme A + 2 Reduced acceptor (R07412, EC 1.17.99.9). Catalysed by heme a synthase: 109342139.
* Heme <=> Biliverdin. Heme + 6 Reduced ferredoxin + 3 Oxygen + 6 H+ <=> Biliverdin + Fe2+ + CO + 6 Oxidized ferredoxin + 3 H2O (R11579, EC 1.14.15.20). Catalysed by heme oxygenase (biliverdin-producing, ferredoxin): 109328549, 109328986, 109343588.
* 3-Phospho-D-glycerate <=> 3-Phospho-D-glyceroyl phosphate. ATP + 3-Phospho-D-glycerate <=> ADP + 3-Phospho-D-glyceroyl phosphate (R01512, EC 2.7.2.3). Catalysed by phosphoglycerate kinase: 109334704, 109347421, 109347994, 109347997, 109356703.
* 3-Phospho-D-glycerate <=> 3-Phosphonooxypyruvate. 3-Phospho-D-glycerate + NAD+ <=> 3-Phosphonooxypyruvate + NADH + H+ (R01513, EC 1.1.1.95). Catalysed by D-3-phosphoglycerate dehydrogenase / 2-oxoglutarate reductase: 109335139, 109336223, 109346396, 109354417, 109356591.
* L-Serine <=> Pyruvate. L-Serine <=> Pyruvate + Ammonia (R00220, EC 4.3.1.19). Catalysed by threonine dehydratase: 109331124, 109350392.
* L-Serine <=> O-Phospho-L-serine. O-Phospho-L-serine + H2O <=> L-Serine + Orthophosphate (R00582, EC 3.1.3.3). Catalysed by phosphoserine phosphatase: 109353810.
* O-Phospho-L-serine <=> 3-Phosphonooxypyruvate. O-Phospho-L-serine + 2-Oxoglutarate <=> 3-Phosphonooxypyruvate + L-Glutamate (R04173, EC 2.6.1.52). Catalysed by phosphoserine aminotransferase: 109331631, 109348786.
* L-Cystathionine <=> L-Homocysteine. L-Cystathionine + H2O <=> L-Homocysteine + Ammonia + Pyruvate (R01286, EC 4.4.1.13). Catalysed by cysteine-S-conjugate beta-lyase: 109333901, 109347093, 109348181.
* 2-(2'-Methylthio)ethylmalic acid <=> 3-(2'-Methylthio)ethylmalic acid (R08620, EC 4.2.1.170). Catalysed by 3-isopropylmalate/(R)-2-methylmalate dehydratase large subunit: 109329038, 109340393, 109340669.
* 2-Oxo-5-methylthiopentanoic acid <=> Homomethionine. 2-Oxo-5-methylthiopentanoic acid + L-Amino acid <=> Homomethionine + 2-Oxo acid (R08622, EC 2.6.1.-). Catalysed by branched-chain amino acid aminotransferase: 109330559, 109330814, 109332385, 109333377, 109343839.
* 4-Methylthiobutylthiohydroximate <=> 3-Methylthiopropyl-desulfoglucosinolate. 4-Methylthiobutylthiohydroximate + UDP-glucose <=> 3-Methylthiopropyl-desulfoglucosinolate + UDP (R08668, EC 2.4.1.195). Catalysed by N-hydroxythioamide S-beta-glucosyltransferase: 109330572, 109332223.
* L-Homocysteine <=> L-Methionine. 5-Methyltetrahydropteroyltri-L-glutamate + L-Homocysteine <=> Tetrahydropteroyltri-L-glutamate + L-Methionine (R04405, EC 2.1.1.14). Catalysed by 5-methyltetrahydropteroyltriglutamate--homocysteine methyltransferase: 109331323, 109336553, 109347459, 109347503, 109350072, 109358313.
* L-Homocysteine <=> L-Methionine. S-Methyl-L-methionine + L-Homocysteine <=> 2 L-Methionine (R11063, EC 2.1.1.10). Catalysed by homocysteine S-methyltransferase: 109337573, 109346831, 109348481, 109359517, 109359520.
* 2-Phospho-D-glycerate <=> Phosphoenolpyruvate. 2-Phospho-D-glycerate <=> Phosphoenolpyruvate + H2O (R00658, EC 4.2.1.11). Catalysed by enolase 1/2/3: 109328491, 109334714, 109342142, 109348346, 109352080, 109354891, 109355866.
* 2-Phospho-D-glycerate <=> 3-Phospho-D-glycerate (R01518, EC 5.4.2.11, 5.4.2.12). Catalysed by 2,3-bisphosphoglycerate-dependent phosphoglycerate mutase: 109326745, 109328329, 109362445; 2,3-bisphosphoglycerate-independent phosphoglycerate mutase: 109335625, 109359501; 2,3-bisphosphoglycerate-dependent phosphoglycerate mutase: 109332239, 109340145.
* Ammonia <=> L-Glutamine. L-Glutamine + H2O <=> L-Glutamate + Ammonia (R00256, EC 6.3.5.5). Catalysed by carbamoyl-phosphate synthase large subunit: 109342738, 109351045, 109358704; carbamoyl-phosphate synthase small subunit: 109358997, 109361616.
* L-Proline <=> (S)-1-Pyrroline-5-carboxylate. L-Proline + NAD+ <=> (S)-1-Pyrroline-5-carboxylate + NADH + H+ (R01248, EC 1.5.1.2). Catalysed by pyrroline-5-carboxylate reductase: 109358917.
* L-Proline <=> (S)-1-Pyrroline-5-carboxylate. L-Proline + NADP+ <=> (S)-1-Pyrroline-5-carboxylate + NADPH + H+ (R01251, EC 1.5.1.2). Catalysed by pyrroline-5-carboxylate reductase: 109358917.
* L-Proline <=> (S)-1-Pyrroline-5-carboxylate. L-Proline + Quinone <=> (S)-1-Pyrroline-5-carboxylate + Hydroquinone (R01253, EC 1.5.5.2). Catalysed by proline dehydrogenase: 109330178, 109336535, 109339130, 109354621.
* ATP + Glycerol <=> ADP + sn-Glycerol 3-phosphate (R00847, EC 2.7.1.30). Catalysed by glycerol kinase: 109328612, 109347760, 109355702, 109357504.
* Links sn-Glycerol 3-phosphate and Glycerol. sn-Glycerol 3-phosphate + H2O <=> Glycerol + Orthophosphate (R00841, EC 3.1.3.21). Catalysed by (DL)-glycerol-3-phosphatase: 109328953, 109347028, 109355589.
* ADP <=> ATP. ATP + H2O <=> ADP + Orthophosphate (R00086, EC 3.6.1.15, 3.6.1.5). Catalysed by apyrase: 109357095, 109360758; nucleoside-triphosphatase: 109333095; apyrase: 109337182, 109347590, 109354843, 109357816, 109358598.
* Links 1-Acylglycerol and Glycerol. 1-Acylglycerol + H2O <=> Glycerol + Fatty acid (R01351, EC 3.1.1.23). Catalysed by acylglycerol lipase: 109332162, 109335147, 109335665, 109337835, 109337836, 109338802, 109339482, 109346505, 109346575, 109347137.
* Links D-Glyceraldehyde and D-Glycerate. D-Glyceraldehyde + NAD+ + H2O <=> D-Glycerate + NADH + H+ (R01752, EC 1.2.1.3). Catalysed by aldehyde dehydrogenase (NAD+): 109327179, 109327180, 109331610, 109332944, 109333428, 109337765, 109343374, 109350163, 109351565, 109357703, 109360260, 109362731; aldehyde dehydrogenase family 7 member A1: 109326919.
* Links Triacylglycerol and 1,2-Diacyl-sn-glycerol. Triacylglycerol + H2O <=> 1,2-Diacyl-sn-glycerol + Fatty acid (R02250, EC 3.1.1.3). Catalysed by TAG lipase / steryl ester hydrolase / phospholipase A2 / LPA acyltransferase: 109337240, 109341517, 109348192.
* 1,2-Diacyl-sn-glycerol <=> Phosphatidate. Phosphatidate + H2O <=> 1,2-Diacyl-sn-glycerol + Orthophosphate (R02239, EC 3.1.3.4). Catalysed by phosphatidate phosphatase LPIN: 109336264, 109343889, 109360901; diacylglycerol diphosphate phosphatase / phosphatidate phosphatase: 109329802, 109341735, 109346366, 109353428, 109359514.
* Phosphatidylserine <=> Phosphatidylethanolamine. Phosphatidylserine <=> Phosphatidylethanolamine + CO2 (R02055, EC 4.1.1.65). Catalysed by phosphatidylserine decarboxylase: 109330288, 109348893.
* Phosphatidylethanolamine <=> Phosphatidate. Phosphatidylethanolamine + H2O <=> Ethanolamine + Phosphatidate (R02051, EC 3.1.4.4). Catalysed by phospholipase D1/2: 109326104, 109326249, 109327993, 109329727, 109331721, 109331745, 109340688, 109342897, 109343985, 109347779, 109348226, 109348766, 109349027, 109351174, 109354912, 109357128, 109357430, 109360683, 109362978; phospholipase D3/4: 109343782.
* Phosphatidate <=> CDP-diacylglycerol. CTP + Phosphatidate <=> Diphosphate + CDP-diacylglycerol (R01799, EC 2.7.7.41). Catalysed by phosphatidate cytidylyltransferase: 109330183, 109334465, 109345438, 109359405.
* Phosphatidylcholine <=> Phosphatidate. Phosphatidylcholine + H2O <=> Phosphatidate + Choline (R01310, EC 3.1.4.4). Catalysed by phospholipase D1/2: 109326104, 109326249, 109327993, 109329727, 109331721, 109331745, 109340688, 109342897, 109343985, 109347779, 109348226, 109348766, 109349027, 109351174, 109354912, 109357128, 109357430, 109360683, 109362978; phospholipase D3/4: 109343782.
* Phosphatidate <=> 1-Acyl-sn-glycerol 3-phosphate. Phosphatidate + CoA <=> 1-Acyl-sn-glycerol 3-phosphate + Acyl-CoA (R02241, EC 2.3.1.51). Catalysed by 1-acyl-sn-glycerol-3-phosphate acyltransferase: 109328158; lysocardiolipin and lysophospholipid acyltransferase: 109325788, 109337315, 109358337; lysophospholipid acyltransferase: 109331888, 109349977; lysophosphatidic acid acyltransferase / lysophosphatidylinositol acyltransferase: 109334615, 109342954, 109348240; TAG lipase / steryl ester hydrolase / phospholipase A2 / LPA acyltransferase: 109337240, 109341517, 109348192.
* Phosphatidylcholine <=> 1,2-Diacyl-sn-glycerol. Phosphatidylcholine + H2O <=> 1,2-Diacyl-sn-glycerol + Choline phosphate (R01312, EC 3.1.4.3). Catalysed by phospholipase C: 109333276, 109338084, 109350271, 109350829, 109350830, 109352033.
